A KEGG organism pathway
Organism: Helicobacter pylori Rif1 (Prokaryotes > Bacteria > Campylobacterota > Helicobacter)
The steps and any description are KEGG's general ones. This genome's genes are matched to them by orthology.

Reactions:
- 1-Acyl-sn-glycerol 3-phosphate => Phosphatidate. Phosphatidate + CoA <=> 1-Acyl-sn-glycerol 3-phosphate + Acyl-CoA (R02241, EC 2.3.1.51). Catalysed by 1-acyl-sn-glycerol-3-phosphate acyltransferase: C695_06965.
- Acyl phosphate + sn-Glycerol 3-phosphate => 1-Acyl-sn-glycerol 3-phosphate. Acyl phosphate + sn-Glycerol 3-phosphate <=> 1-Acyl-sn-glycerol 3-phosphate + Orthophosphate (R12241, EC 2.3.1.275). Catalysed by acyl phosphate:glycerol-3-phosphate acyltransferase: C695_07835.
- 1,2-Diacyl-sn-glycerol => Phosphatidate. ATP + 1,2-Diacyl-sn-glycerol <=> ADP + Phosphatidate (R02240, EC 2.7.1.107). Catalysed by diacylglycerol kinase (ATP): C695_03615.
- Glycerol <=> D-Glyceraldehyde. Glycerol + NADP+ <=> D-Glyceraldehyde + NADPH + H+ (R01041, EC 1.1.1.2). Catalysed by alcohol dehydrogenase (NADP+): C695_05700.
- Acyl-[acyl-carrier protein] => Acyl phosphate. Acyl-[acyl-carrier protein] + Orthophosphate <=> Acyl phosphate + Acyl-carrier protein (R12240, EC 2.3.1.274). Catalysed by phosphate acyltransferase: C695_01000.

Name of this pathway: Glycerolipid metabolism - Helicobacter pylori Rif1
KEGG pathway her00561
Class: Metabolism > Lipid metabolism
